Alternate Carbon and Nitrogen source, Amines and Polyamines Metabolism in an organism or community that the file does not name
Subsystem of SRR9206399.asm1 (Gibbons-Lab/2021_microbiome_course_data), a genome-scale metabolic model of an organism or community that the file does not name. It holds 8 reactions and 2 genes.
The model file names no subsystems; reactions are grouped by the subsystem or pathway that their identifiers have in BiGG, VMH, KEGG or MetaCyc, so a group may be only a fragment of its pathway.

- Choline sulfate + H2O -> Choline + H+ + Sulfate in the cytosol. CHOLINE-SULFATASE-RXN (EC 3.1.6.6), encoded by k141_57_230.
- L-Carnitine + NAD+ -> 3 dehydrocarnitine + H+ + NADH in the cytosol. Carnitine 3 dehydrogenase, no gene assigned.
- 3 dehydrocarnitine + Succinyl-CoA -> 3 dehydrocarnitine coenzyme A + Succinate in the cytosol. 3 oxoacid CoA transferase  Succinyl CoA dehydrocarnitine, no gene assigned.
- CoA + 3 dehydrocarnitine coenzyme A <-> Acetyl-CoA + Glycine betaine coenzyme A in the cytosol. Glycine betaine CoA C acetyltransferase, no gene assigned.
- Glycine betaine coenzyme A + H2O -> CoA + Glycine betaine + H+ in the cytosol. Glycine betaine CoA thioesterase, no gene assigned.
- Glycine betaine + H2O + O2 -> N,N-Dimethylglycine + Formaldehyde + Hydrogen peroxide in the cytosol. Glycine betaine demethylase, no gene assigned.
- N,N-Dimethylglycine + H2O + NAD+ <-> Formaldehyde + H+ + NADH + Sarcosine in the cytosol. Dimethylglycine dehydrogenase, no gene assigned.
- O2 + Sarcosine + 5,6,7,8-Tetrahydrofolate -> Glycine + Hydrogen peroxide + 5,10-Methylenetetrahydrofolate in the cytosol. Sarcosine oxidase  tetrahydrofolate dependent, encoded by k141_55_4.